S38_minglc_871_04-11-2021 (andreas-wagner-uzh/community-assembly-2022): Porphyrin and chlorophyll metabolism
Organism: an organism or community that the file does not name
4 reactions.
The model file names no subsystems; reactions are grouped by the subsystem or pathway that their identifiers have in BiGG, VMH, KEGG or MetaCyc, so a group may be only a fragment of its pathway.

reaction | equation | compartment | EC | gene rule | PMID
R02393: Bilirubin:NADP+ oxidoreductase | NADPH + H+ + Biliverdin → NADP + Bilirubin | cytosol | - | - | -
R02391: Bilirubin:NAD+ oxidoreductase | NADH + H+ + Biliverdin → NAD + Bilirubin | cytosol | - | - | -
R00084: Porphobilinogen ammonia-lyase (polymerizing) | H2O + 4 ppbng → 4 NH3 + Hydroxymethylbilane | cytosol | - | - | -
R07774: rxn07588 | S-Adenosyl-L-methionine + Cobalt-precorrin 6B → S-Adenosyl-homocysteine + Cobalt-precorrin 7 | cytosol | - | - | -